# Butanoate metabolism - Dehalococcoides mccartyi GT
KEGG pathway deg00650
Organism: Dehalococcoides mccartyi GT (Prokaryotes > Bacteria > Chloroflexota > Dehalococcoides)
Projected from a reference pathway through KEGG orthologs, so not all of it need apply to this organism.
Class: Metabolism > Carbohydrate metabolism

Reactions:
* Pyruvate => (S)-2-Acetolactate. (S)-2-Acetolactate + CO2 <=> 2 Pyruvate (R00226, EC 2.2.1.6). Catalysed by acetolactate synthase I/II/III large subunit: DehalGT_0713; acetolactate synthase I/III small subunit: DehalGT_0712.
* Pyruvate => Acetyl-CoA. 2 Reduced ferredoxin + Acetyl-CoA + CO2 + 2 H+ <=> 2 Oxidized ferredoxin + Pyruvate + CoA (R01196, EC 1.2.7.1). Catalysed by pyruvate ferredoxin oxidoreductase alpha subunit: DehalGT_0619; pyruvate ferredoxin oxidoreductase beta subunit: DehalGT_0620; pyruvate ferredoxin oxidoreductase delta subunit: DehalGT_0618; pyruvate ferredoxin oxidoreductase gamma subunit: DehalGT_0617.

Compounds on the reference map, across all species:
Pyruvate; Acetyl-CoA; L-Glutamate; 2-Oxoglutarate; Succinate; Succinyl-CoA; Fumarate; Methanol; Butanoyl-CoA; Acetoacetate; Acetone; Succinate semialdehyde; Butanoic acid; Acetoacetyl-CoA; 4-Aminobutanoate; (S)-3-Hydroxy-3-methylglutaryl-CoA; (R)-Malate; Diacetyl; (R)-Acetoin; Crotonoyl-CoA; 4-Hydroxybutanoic acid; (R)-3-Hydroxybutanoate; (S)-3-Hydroxybutanoyl-CoA; Maleic acid; Butanal; (S)-Acetoin; Propan-2-ol; Vinylacetyl-CoA; Glutaconyl-1-CoA; Butanoylphosphate; 2-Hydroxyglutarate; (R,R)-Butane-2,3-diol; (S,S)-Butane-2,3-diol; 2-Hydroxyglutaryl-CoA; (R)-3-Hydroxybutanoyl-CoA; (R)-3-((R)-3-Hydroxybutanoyloxy)butanoate; (S)-2-Acetolactate; 1-Butanol; Poly-beta-hydroxybutyrate; 3-Butynoate; 3-Butyn-1-al; 3-Butyn-1-ol; 4-Hydroxybutyryl-CoA; Methyl acetate; meso-2,3-Butanediol; Propane; Butane

Related pathways:
* Glycolysis / Gluconeogenesis; Citrate cycle (TCA cycle); Alanine, aspartate and glutamate metabolism; Arginine and proline metabolism; Pyruvate metabolism; Vitamin B6 metabolism
